Pathway: Dioxin degradation - Pseudomonas syringae pv. syringae B728a
KEGG pathway psb00621
Organism: Pseudomonas syringae pv. syringae B728a (Prokaryotes > Bacteria > other Gammaproteobacteria > Pseudomonas)
The steps and any description are KEGG's general ones. This genome's genes are matched to them by orthology.
Class: Metabolism > Xenobiotics biodegradation and metabolism

Dioxins and dioxin-like compounds, including PCDDs, PCDFs and PCBs, are persistent organic pollutants (POPs) that are resistant to environmental degradation. However, POPs can be degraded by certain microorganisms with acquisition of a novel set of enzymes, such as biphenyl degradation by Paraburkholderia xenovorans LB400 involving four novel enzymes encoded in operon-like structures. DDT, another POP, and carbazol are also known to be degraded in similar pathways.

Reactions
  4-Hydroxy-2-oxopentanoate => Pyruvate + Acetaldehyde. Acetaldehyde + Pyruvate <=> 4-Hydroxy-2-oxopentanoate (R00750, EC 4.1.3.39). Catalysed by 4-hydroxy 2-oxovalerate aldolase: Psyr_3072.
